Valine, leucine and isoleucine degradation in Acinetobacter baumannii strain 1413216.3
Subsystem of iCN718 strain model 1413216.3, a genome-scale metabolic model of Acinetobacter baumannii strain 1413216.3. It holds 14 reactions and 27 genes.

reaction | equation | compartment | EC | gene rule | PMID
BCTA: Branched-chain-amino-acid transaminase | (S)-3-Methyl-2-oxopentanoate + L-Glutamate <-> 2-Oxoglutarate + L-Isoleucine | cytosol | - | ABAYE0577 | -
ACCDH | Butanoyl-CoA + Flavin adenine dinucleotide oxidized <-> 3-Methylbut-2-enoyl-CoA + Flavin adenine dinucleotide reduced | cytosol | - | (ABAYE0476 or ABAYE2013) or ABAYE2288 | -
HVE | 3-Hydroxyisovaleryl-CoA <-> 3-Methylbut-2-enoyl-CoA + H2O | cytosol | - | - | -
MCTC_1 | 3-Methylbut-2-enoyl-CoA + ATP C10H12N5O13P3 + Bicarbonate -> 3-Methylglutaconyl-CoA + ADP C10H12N5O10P2 + Phosphate | cytosol | - | ABAYE3079 | -
HACDH | H+ + (S)-Methylmalonate semialdehyde + Nicotinamide adenine dinucleotide - reduced <-> S-3-hydroxyisobutyrate + Nicotinamide adenine dinucleotide | cytosol | - | ABAYE1411 or ABAYE2460 or ABAYE3470 | -
HIBUTD | S-3-hydroxyisobutyrate + Nicotinamide adenine dinucleotide -> H+ + Malonate semialdehyde + Nicotinamide adenine dinucleotide - reduced | cytosol | - | ABAYE3767 | -
MADH | (S)-Methylmalonate semialdehyde + Nicotinamide adenine dinucleotide -> CO2 + Methylmalonate + Nicotinamide adenine dinucleotide - reduced | cytosol | - | ABAYE1028 or ABAYE1460 or ABAYE2333 or ABAYE2837 | -
FADE233: R02661 | Flavin adenine dinucleotide oxidized + Isobutyryl-CoA <-> 2-Methylprop-2-enoyl-CoA + Flavin adenine dinucleotide reduced | cytosol | - | ABAYE0476 or ABAYE2013 | -
ECOAH12: 3-hydroxyacyl-CoA dehydratase (3-hydroxyisobutyryl-CoA) (mitochondria) | 2-Methylprop-2-enoyl-CoA + H2O -> (S)-3-Hydroxyisobutyryl-CoA | cytosol | 4.2.1.17 | ABAYE0482 or ABAYE0915 or ABAYE2065 or ABAYE2290 or ABAYE2304 or ABAYE2311 or ABAYE2369 or ABAYE2370 or ABAYE2852 or ABAYE3186 or ABAYE3763 or ABAYE3764 | -
ACOADH1: 2-oxoisovalerate dehydrogenase (acylating; 3-methyl-2-oxopentanoate) | 2-Methylbutanoyl-CoA + Flavin adenine dinucleotide oxidized <-> Trans-2-Methylbut-2-enoyl-CoA + Flavin adenine dinucleotide reduced | cytosol | 1.3.99.3 | ABAYE0476 or ABAYE2013 | -
ECOAH9ir: 2 Methylprop 2 enoyl CoA  2 Methylbut 2 enoyl CoA | Trans-2-Methylbut-2-enoyl-CoA + H2O -> (S)-3-Hydroxy-2-methylbutyryl-CoA | cytosol | 4.2.1.17 | ABAYE0482 or ABAYE0915 or ABAYE2065 or ABAYE2290 or ABAYE2304 or ABAYE2311 or ABAYE2369 or ABAYE2370 or ABAYE2852 or ABAYE3186 or ABAYE3763 or ABAYE3764 | -
HACD9: 3 hydroxyacyl CoA dehydrogenase  2 Methylacetoacetyl CoA | (S)-3-Hydroxy-2-methylbutyryl-CoA + Nicotinamide adenine dinucleotide <-> 2-Methyl-3-acetoacetyl-CoA + H+ + Nicotinamide adenine dinucleotide - reduced | cytosol | 1.1.1.178, 1.1.1.35 | ABAYE1411 or ABAYE2460 or ABAYE3470 | -
MACCOAT: 2-Methylacetyl-CoA thiolase | 2-Methyl-3-acetoacetyl-CoA + Coenzyme A -> Acetyl-CoA + Propanoyl-CoA | cytosol | 2.3.1.16, 2.3.1.9 | ABAYE3471 | -
OOAP | L-Alanine + (S)-Methylmalonate semialdehyde <-> L-3-Aminoisobutanoate + Pyruvate | cytosol | - | ABAYE1295 | -

Genes: ABAYE0482, ABAYE0915, ABAYE2065, ABAYE2290, ABAYE2304, ABAYE2311, ABAYE2369, ABAYE2370, ABAYE2852, ABAYE3186, ABAYE3763, ABAYE3764, ABAYE1411, ABAYE2460, ABAYE3470, ABAYE0577, ABAYE3767, ABAYE0476, ABAYE2013, ABAYE2288, ABAYE1028, ABAYE1460, ABAYE2333, ABAYE2837, ABAYE3471, ABAYE1295, ABAYE3079